One subsystem of Citrobacter_youngae_Metacyc (JunGeng/Microbiota-D3), a genome-scale metabolic model of Citrobacter youngae: 6 reactions and 8 genes.

1. 2,3-bisphosphoglycerate-independent phosphoglycerate mutase;2,3-bisphosphoglycerate-dependent phosphoglycerate mutase;cofactor-independent phosphoglycerate mutase, EC 5.4.2.12
   2-phospho-D-glycerate <-> 3-phospho-D-glycerate  (system)
   Genes: gpmB [WP_005123948.1] or WP_061068778.1

2. enolase;phosphoglycerate enolase;phosphopyruvate hydratase, EC 4.2.1.11
   2-phospho-D-glycerate <-> phosphoenolpyruvate + H2O  (system)
   Genes: eno [WP_003034129.1]

3. phosphoenolpyruvate carboxylase, EC 4.1.1.31
   hydrogencarbonate + phosphoenolpyruvate -> oxaloacetate + phosphate  (system)
   Genes: ppc [WP_048213977.1]

4. citrate synthase, EC 2.3.3.16, 2.3.3.1
   acetyl-CoA + oxaloacetate + H2O -> citrate + coenzyme A + H+  (system)
   Genes: prpC [WP_048212504.1] or WP_106671929.1

5. citrate hydro-lyase;citrate dehydratase;citrate hydro-lyase (cis-aconitate-forming);aconitase;aconitate hydratase;Cytoplasmic aconitate hydratase
   citrate <-> cis-aconitate + H2O  (system)
   Genes: acnB [WP_061067258.1] or WP_101742282.1

6. D-threo-isocitrate hydro-lyase (cis-aconitate-forming);aconitate hydratase;aconitase
   cis-aconitate + H2O <-> D-threo-isocitrate  (system)
   Genes: WP_101742282.1

Subsystem: ethylene biosynthesis V (engineered)